# Cardiolipin Biosynthesis CL(i-13:0/i-14:0/i-15:0/i-16:0) (SMP0057711, PW058636)

Organism: Homo sapiens
Category: Metabolite Pathway / Disease

## Description
Cardiolipin (CL) is an important component of the inner mitochondrial membrane where it constitutes about 20% of the total lipid composition. It is essential for the optimal function of numerous enzymes that are involved in mitochondrial energy metabolism. (Wikipedia) Cardiolipin biosynthesis occurs mainly in the mitochondria, but there also exists an alternative synthesis route for CDP-diacylglycerol that takes place in the endoplasmic reticulum. This second route may supplement this pathway. All membrane-localized enzymes are coloured dark green in the image. First, dihydroxyacetone phosphate (or glycerone phosphate) from glycolysis is used by the cytosolic enzyme glycerol-3-phosphate dehydrogenase [NAD(+)] to synthesize sn-glycerol 3-phosphate. Second, the mitochondrial outer membrane enzyme glycerol-3-phosphate acyltransferase esterifies an acyl-group to the sn-1 position of sn-glycerol 3-phosphate to form 1-acyl-sn-glycerol 3-phosphate (lysophosphatidic acid or LPA). Third, the enzyme 1-acyl-sn-glycerol-3-phosphate acyltransferase converts LPA into phosphatidic acid (PA or 1,2-diacyl-sn-glycerol 3-phosphate) by esterifying an acyl-group to the sn-2 position of the glycerol backbone. PA is then transferred to the inner mitochondrial membrane to continue cardiolipin synthesis. Fourth, magnesium-dependent phosphatidate cytidylyltransferase catalyzes the conversion of PA into CDP-diacylglycerol. Fifth, CDP-diacylglycerol--glycerol-3-phosphate 3-phosphatidyltransferase synthesizes phosphatidylglycerophosphate (PGP). Sixth, phosphatidylglycerophosphatase and protein-tyrosine phosphatase dephosphorylates PGP to form phosphatidylglycerol (PG). Last, cardiolipin synthase catalyzes the synthesis of cardiolipin by transferring a phosphatidyl group from a second CDP-diacylglycerol to PG. It requires a divalent metal cation cofactor. Newly synthesized cardiolipins undergo remodeling, a process carried out by the enzyme tafazzin. A mutated tafazzin gene disrupts this post-synthetic remodeling and causes Barth syndrome (BTHS), an X-linked human disease (PMID: 16973164). BTHS patients seem to lack acyl specificity and consequently, many potential cardiolipin species can exist (PMID: 16226238).

## Proteins
Phosphatidate cytidylyltransferase 2 (CDS2, O95674); Cardiolipin synthase (CRLS1, Q9UJA2); CDP-diacylglycerol--glycerol-3-phosphate 3-phosphatidyltransferase, mitochondrial (PGS1, Q32NB8); Glycerol-3-phosphate acyltransferase 1, mitochondrial (GPAM, Q9HCL2); Glycerol-3-phosphate dehydrogenase [NAD(+)], cytoplasmic (GPD1, P21695); Phosphatidylglycerophosphatase and protein-tyrosine phosphatase 1 (PTPMT1, Q8WUK0); 1-acyl-sn-glycerol-3-phosphate acyltransferase epsilon (AGPAT5, Q9NUQ2)

## Metabolites
CDP-DG(i-13:0/i-14:0); CDP-DG(i-15:0/i-16:0); CL(i-13:0/i-14:0/i-15:0/i-16:0); Coenzyme A; Cytidine monophosphate; Cytidine triphosphate; Dihydroxyacetone phosphate; Glycerol 3-phosphate; Hydrogen Ion; Isotetradecanoyl-CoA; Isotridecanoyl-CoA; LPA(i-13:0/0:0); NAD; NADH; PA(i-13:0/i-14:0); PG(i-13:0/i-14:0); PGP(i-13:0/i-14:0); Phosphate; Pyrophosphate; Water

## Reactions
1. NADH + Dihydroxyacetone phosphate + Hydrogen Ion => NAD + Glycerol 3-phosphate; catalyst: Glycerol-3-phosphate dehydrogenase [NAD(+)], cytoplasmic (GPD1)
2. Isotridecanoyl-CoA + Glycerol 3-phosphate => Coenzyme A + LPA(i-13:0/0:0); catalyst: Glycerol-3-phosphate acyltransferase 1, mitochondrial (GPAM)
3. LPA(i-13:0/0:0) + Isotetradecanoyl-CoA => Coenzyme A + PA(i-13:0/i-14:0); catalyst: 1-acyl-sn-glycerol-3-phosphate acyltransferase epsilon (AGPAT5)
4. Cytidine triphosphate + PA(i-13:0/i-14:0) => CDP-DG(i-13:0/i-14:0) + Pyrophosphate; catalyst: Phosphatidate cytidylyltransferase 2 (CDS2); EC 2.7.7.41
5. CDP-DG(i-13:0/i-14:0) + Glycerol 3-phosphate => Cytidine monophosphate + PGP(i-13:0/i-14:0); catalyst: CDP-diacylglycerol--glycerol-3-phosphate 3-phosphatidyltransferase, mitochondrial (PGS1); EC 2.7.8.5
6. Water + PGP(i-13:0/i-14:0) => Phosphate + PG(i-13:0/i-14:0); catalyst: Phosphatidylglycerophosphatase and protein-tyrosine phosphatase 1 (PTPMT1)
7. PG(i-13:0/i-14:0) + CDP-DG(i-15:0/i-16:0) => Cytidine monophosphate + CL(i-13:0/i-14:0/i-15:0/i-16:0); catalyst: Cardiolipin synthase (CRLS1)

## Linked pathways
Glycolysis via Dihydroxyacetone phosphate

## References
PMID 16678169, PMID 21173190, PMID 22409430, PMID 18238778, PMID 16460752, PMID 24549054, PMID 7772607, PMID 14702039, PMID 17974005